Bifidobacterium shunt in an organism or community that the file does not name
Subsystem of SRR22360817_bin.27 (ParkinsonLab/Chicken_microbiome), a genome-scale metabolic model of an organism or community that the file does not name. It holds 14 reactions and 5 genes.

1. ATP:acetate phosphotransferase, EC 2.7.2.1
   ATP + Acetate <-> ADP + Acetylphosphate  (cytosol)
   Genes: k141_160376_5322_4141

2. 2-phospho-D-glycerate hydro-lyase (phosphoenolpyruvate-forming), EC 4.2.1.11
   2-Phospho-D-glycerate <-> H2O + Phosphoenolpyruvate  (cytosol)
   Genes: k141_88960_19025_17817

3. ATP:pyruvate 2-O-phosphotransferase, EC 2.7.1.40
   H+ + ADP + Phosphoenolpyruvate -> ATP + Pyruvate  (cytosol)
   Genes: k141_38266_4533_2800

4. (S)-Lactate:NAD+ oxidoreductase, EC 1.1.1.27
   NAD + L-Lactate <-> H+ + Pyruvate + NADH  (cytosol)
   Genes: k141_80437_6272_5337

5. GTP:pyruvate 2-O-phosphotransferase, EC 2.7.1.40
   H+ + Phosphoenolpyruvate + GDP -> Pyruvate + GTP  (cytosol)
   Genes: k141_38266_4533_2800

6. CTP:pyruvate 2-O-phosphotransferase, EC 2.7.1.40
   H+ + Phosphoenolpyruvate + CDP -> Pyruvate + CTP  (cytosol)
   Genes: k141_38266_4533_2800

7. UTP:pyruvate 2-O-phosphotransferase, EC 2.7.1.40
   H+ + UDP + Phosphoenolpyruvate -> Pyruvate + UTP  (cytosol)
   Genes: k141_38266_4533_2800

8. ITP:pyruvate 2-O-phosphotransferase, EC 2.7.1.40
   H+ + Phosphoenolpyruvate + IDP -> Pyruvate + ITP  (cytosol)
   Genes: k141_38266_4533_2800

9. dATP:pyruvate 2-O-phosphotransferase, EC 2.7.1.40
   H+ + Phosphoenolpyruvate + dADP -> Pyruvate + dATP  (cytosol)
   Genes: k141_38266_4533_2800

10. dGTP:pyruvate 2-O-phosphotransferase, EC 2.7.1.40
   H+ + Phosphoenolpyruvate + dGDP -> Pyruvate + dGTP  (cytosol)
   Genes: k141_38266_4533_2800

11. NTP:pyruvate O2-phosphotransferase, EC 2.7.1.40
   H+ + Phosphoenolpyruvate + NDP -> Pyruvate + NTP  (cytosol)
   Genes: k141_38266_4533_2800

12. ATP:3-phospho-D-glycerate 1-phosphotransferase, EC 2.7.2.3
   ATP + 3-Phosphoglycerate <-> ADP + 1,3-Bisphospho-D-glycerate  (cytosol)
   Genes: k141_184925_4897_5934

13. 3-Mercaptolactate:NAD+ oxidoreductase, EC 1.1.1.27
   NAD + 3-Mercaptolactate <-> H+ + NADH + Mercaptopyruvate  (cytosol)
   Genes: k141_80437_6272_5337

14. 3-Phospho-D-erythronate hydro-lyase, EC 4.2.1.11
   3-Phospho-D-erythronate <-> H2O + Phosphoenol-4-deoxy-3-tetrulosonate  (cytosol)
   Genes: k141_88960_19025_17817